Lactobacillus fermentum strain RI-508 (Tjmoutinho/Lactobacillus): Exchange and demand reactions
Organism: Limosilactobacillus fermentum
79 reactions.

Boundary reactions, extracellular, both ways: H+; L-methionine R-oxide; Pb; Glycine; Salicin; Cd2+; GLUM; D-Fructose; H2O; L-Glutamate; Na+; Cu2+; Glycerol-3-phosphate; L-Arabinose; D-Mannitol; GLCN; NH3; L-Arginine; Ornithine; Fe2+; Maltose; Nicotinamide ribonucleotide; Phosphate; L-Methionine; Zn2+; D-Glucose; Sucrose; Dulcose; D-Serine; L-Serine; Xylose; D-Methionine; N-Acetyl-D-glucosamine; Ursin; XAN; Riboflavin; Sorbitol; D-Alanine; Galactose; Mg; L-Malate; D-Mannose; L-Lysine; fe3; Mn2+; Co2+; L-Methionine S-oxide; 2-Oxoglutarate; Hg2+; TRHL; HYXN; BIOT; O2; Uracil; L-Glutamine; K+; Thiamin; CELB; CO2; Oxidized glutathione; Cl-; Ala-Leu; Folate; L-Tyrosine; Heme; L-Histidine; H2S2O3; CoA; ocdca; L-Valine; Ca2+; L-Isoleucine; L-Tryptophan; Spermidine; L-Phenylalanine; Menaquinone 7; Sulfate; L-Leucine.

Boundary reactions, cytosol, both ways: Biomass.